glycolysis IV (plant cytosol) in an organism or community that the file does not name
Subsystem of GCA_002222615.2 (dienerlab/2026_strain_course), a genome-scale metabolic model of an organism or community that the file does not name. It holds 37 reactions and 13 genes.

- 2-Phospho-D-glycerate <-> H2O + Phosphoenolpyruvate in the cytosol. 2-phospho-D-glycerate hydro-lyase (phosphoenolpyruvate-forming) (EC 4.2.1.11), encoded by CP022412_2_1761.
- H+ + ADP + Phosphoenolpyruvate -> Pyruvate + ATP in the cytosol. ATP:pyruvate 2-O-phosphotransferase (EC 2.7.1.40), encoded by CP022412_2_503.
- H+ + Phosphoenolpyruvate + GDP -> Pyruvate + GTP in the cytosol. GTP:pyruvate 2-O-phosphotransferase (EC 2.7.1.40), encoded by CP022412_2_503.
- H+ + Phosphoenolpyruvate + CDP -> Pyruvate + CTP in the cytosol. CTP:pyruvate 2-O-phosphotransferase (EC 2.7.1.40), encoded by CP022412_2_503.
- CTP + D-fructose-6-phosphate -> H+ + CDP + D-fructose-1,6-bisphosphate in the cytosol. CTP:D-fructose-6-phosphate 1-phosphotransferase (EC 2.7.1.11), encoded by CP022412_2_3568 or CP022412_2_846.
- D-fructose-1,6-bisphosphate <-> Glycerone-phosphate + Glyceraldehyde3-phosphate in the cytosol. D-fructose-1,6-bisphosphate D-glyceraldehyde-3-phosphate-lyase (glycerone-phosphate-forming) (EC 4.1.2.13), encoded by CP022412_2_3222 or CP022412_2_3282.
- Glyceraldehyde3-phosphate <-> Glycerone-phosphate in the cytosol. D-glyceraldehyde-3-phosphate aldose-ketose-isomerase (EC 5.3.1.1), encoded by CP022412_2_1239.
- Sedoheptulose 1,7-bisphosphate <-> Glycerone-phosphate + D-Erythrose4-phosphate in the cytosol. Sedoheptulose 1,7-bisphosphate D-glyceraldehyde-3-phosphate-lyase (EC 4.1.2.13), encoded by CP022412_2_3222 or CP022412_2_3282.
- D-fructose-1-phosphate <-> Glycerone-phosphate + D-Glyceraldehyde in the cytosol. D-Fructose 1-phosphate D-glyceraldehyde-3-phosphate-lyase (EC 4.1.2.13), encoded by CP022412_2_3222 or CP022412_2_3282.
- 1,6-di-O-phosphonato-beta-D-fructofuranose <-> Glycerone-phosphate + Glyceraldehyde3-phosphate in the cytosol. beta-D-fructose-1,6-bisphosphate D-glyceraldehyde-3-phosphate-lyase (glycerone-phosphate-forming) (EC 4.1.2.13), encoded by CP022412_2_3222 or CP022412_2_3282.
- H2O + NADP + Glyceraldehyde3-phosphate -> 2 H+ + NADPH + 3-Phosphoglycerate in the cytosol. D-glyceraldehyde 3-phosphate:NADP+ oxidoreductase (EC 1.2.1.9), no gene assigned.
- ATP + 3-Phosphoglycerate <-> ADP + 1,3-Bisphospho-D-glycerate in the cytosol. ATP:3-phospho-D-glycerate 1-phosphotransferase (EC 2.7.2.3), encoded by CP022412_2_3263.
- Phosphate + NAD + Glyceraldehyde3-phosphate <-> H+ + NADH + 1,3-Bisphospho-D-glycerate in the cytosol. D-Glyceraldehyde-3-phosphate:NAD+ oxidoreductase(phosphorylating) (EC 1.2.1.12), encoded by CP022412_2_1499.
- 2-Phospho-D-glycerate <-> 3-Phosphoglycerate in the cytosol. 2-Phospho-D-glycerate 2,3-phosphomutase (EC 5.4.2.12), encoded by CP022412_2_1278 or CP022412_2_3223 or CP022412_2_926.
- CTP + Sedoheptulose7-phosphate -> H+ + CDP + Sedoheptulose 1,7-bisphosphate in the cytosol. CTP:Sedoheptulose 7-phosphate 1-phosphotransferase (EC 2.7.1.11), encoded by CP022412_2_3568 or CP022412_2_846.
- CTP + D-Tagatose 6-phosphate -> H+ + CDP + D-Tagatose 1,6-biphosphate in the cytosol. CTP:D-Tagatose 6-phosphate 1-phosphotransferase (EC 2.7.1.11), encoded by CP022412_2_3568 or CP022412_2_846.
- CTP + 6-O-phosphonato-beta-D-fructofuranose -> H+ + CDP + 1,6-di-O-phosphonato-beta-D-fructofuranose in the cytosol. CTP:D-fructose-6-phosphate 1-phosphotransferase (EC 2.7.1.11), encoded by CP022412_2_3568 or CP022412_2_846.
- H+ + UDP + Phosphoenolpyruvate -> Pyruvate + UTP in the cytosol. UTP:pyruvate 2-O-phosphotransferase (EC 2.7.1.40), encoded by CP022412_2_503.
- UTP + D-fructose-6-phosphate -> H+ + UDP + D-fructose-1,6-bisphosphate in the cytosol. UTP:D-fructose-6-phosphate 1-phosphotransferase (EC 2.7.1.11), encoded by CP022412_2_3568 or CP022412_2_846.
- UTP + Sedoheptulose7-phosphate -> H+ + UDP + Sedoheptulose 1,7-bisphosphate in the cytosol. UTP:Sedoheptulose 7-phosphate 1-phosphotransferase (EC 2.7.1.11), encoded by CP022412_2_3568 or CP022412_2_846.
- UTP + D-Tagatose 6-phosphate -> H+ + UDP + D-Tagatose 1,6-biphosphate in the cytosol. UTP:D-Tagatose 6-phosphate 1-phosphotransferase (EC 2.7.1.11), encoded by CP022412_2_3568 or CP022412_2_846.
- UTP + 6-O-phosphonato-beta-D-fructofuranose -> H+ + UDP + 1,6-di-O-phosphonato-beta-D-fructofuranose in the cytosol. UTP:D-fructose-6-phosphate 1-phosphotransferase (EC 2.7.1.11), encoded by CP022412_2_3568 or CP022412_2_846.
- H+ + Phosphoenolpyruvate + IDP -> Pyruvate + ITP in the cytosol. ITP:pyruvate 2-O-phosphotransferase (EC 2.7.1.40), encoded by CP022412_2_503.
- ITP + D-fructose-6-phosphate -> H+ + IDP + D-fructose-1,6-bisphosphate in the cytosol. ITP:D-fructose-6-phosphate 1-phosphotransferase (EC 2.7.1.11), encoded by CP022412_2_3568 or CP022412_2_846.
- ITP + Sedoheptulose7-phosphate -> H+ + IDP + Sedoheptulose 1,7-bisphosphate in the cytosol. ITP:Sedoheptulose 7-phosphate 1-phosphotransferase (EC 2.7.1.11), encoded by CP022412_2_3568 or CP022412_2_846.
- ITP + D-Tagatose 6-phosphate -> H+ + IDP + D-Tagatose 1,6-biphosphate in the cytosol. ITP:D-Tagatose 6-phosphate 1-phosphotransferase (EC 2.7.1.11), encoded by CP022412_2_3568 or CP022412_2_846.
- ITP + 6-O-phosphonato-beta-D-fructofuranose -> H+ + IDP + 1,6-di-O-phosphonato-beta-D-fructofuranose in the cytosol. ITP:D-fructose-6-phosphate 1-phosphotransferase (EC 2.7.1.11), encoded by CP022412_2_3568 or CP022412_2_846.
- H+ + Phosphoenolpyruvate + dADP -> Pyruvate + dATP in the cytosol. dATP:pyruvate 2-O-phosphotransferase (EC 2.7.1.40), encoded by CP022412_2_503.
- H+ + Phosphoenolpyruvate + dGDP -> Pyruvate + dGTP in the cytosol. dGTP:pyruvate 2-O-phosphotransferase (EC 2.7.1.40), encoded by CP022412_2_503.
- H+ + Phosphoenolpyruvate + NDP -> Pyruvate + NTP in the cytosol. NTP:pyruvate O2-phosphotransferase (EC 2.7.1.40), encoded by CP022412_2_503.
- ATP + D-fructose-6-phosphate -> H+ + ADP + D-fructose-1,6-bisphosphate in the cytosol. ATP:D-fructose-6-phosphate 1-phosphotransferase (EC 2.7.1.11), encoded by CP022412_2_3568 or CP022412_2_846.
- PPi + D-fructose-6-phosphate -> H+ + Phosphate + D-fructose-1,6-bisphosphate in the cytosol. diphosphate:D-fructose-6-phosphate 1-phosphotransferase (EC 2.7.1.90), encoded by CP022412_2_2000 or CP022412_2_3568 or CP022412_2_846.
- ATP + Sedoheptulose7-phosphate -> H+ + ADP + Sedoheptulose 1,7-bisphosphate in the cytosol. ATP:Sedoheptulose 7-phosphate 1-phosphotransferase (EC 2.7.1.11), encoded by CP022412_2_3568 or CP022412_2_846.
- ATP + D-Tagatose 6-phosphate -> H+ + ADP + D-Tagatose 1,6-biphosphate in the cytosol. ATP:D-tagatose-6-phosphate 1-phosphotransferase (EC 2.7.1.11), encoded by CP022412_2_3568 or CP022412_2_846.
- 3-Phospho-D-erythronate <-> H2O + Phosphoenol-4-deoxy-3-tetrulosonate in the cytosol. 3-Phospho-D-erythronate hydro-lyase (EC 4.2.1.11), encoded by CP022412_2_1761.
- PPi + 6-O-phosphonato-beta-D-fructofuranose -> H+ + Phosphate + 1,6-di-O-phosphonato-beta-D-fructofuranose in the cytosol. diphosphate:beta-D-fructose-6-phosphate 1-phosphotransferase (EC 2.7.1.90), encoded by CP022412_2_2000 or CP022412_2_3568 or CP022412_2_846.
- ATP + 6-O-phosphonato-beta-D-fructofuranose -> H+ + ADP + 1,6-di-O-phosphonato-beta-D-fructofuranose in the cytosol. ATP:D-fructose-6-phosphate 1-phosphotransferase (EC 2.7.1.11), encoded by CP022412_2_3568 or CP022412_2_846.

Genes: CP022412_2_503, CP022412_2_1761, CP022412_2_3568, CP022412_2_846, CP022412_2_2000, CP022412_2_1239, CP022412_2_1499, CP022412_2_3222, CP022412_2_3282, CP022412_2_3263, CP022412_2_1278, CP022412_2_3223, CP022412_2_926